SRR9219977.asm1 (Gibbons-Lab/2021_microbiome_course_data): Redox Metabolism
Organism: an organism or community that the file does not name
4 reactions and 5 genes.
The model file names no subsystems; reactions are grouped by the subsystem or pathway that their identifiers have in BiGG, VMH, KEGG or MetaCyc, so a group may be only a fragment of its pathway.

1. Aldehyde dehydrogenase  formaldehyde  NAD (ALDD1), EC 1.2.1.46
   Formaldehyde + H2O + Nicotinamide adenine dinucleotide => Formate + 2 H+ + Nicotinamide adenine dinucleotide - reduced  (cytosol)
   Genes: k141_114_382 or k141_448_172

2. Formyl coa hydrolase (FCOAH2), EC 3.1.2.10
   Formyl-CoA(4-) + H2O => Coenzyme A + Formate + H+  (cytosol)
   Genes: k141_448_71

3. CMCBTFL
   Carboxymycobactin T (R=8 carbon, final carbon is carboxyl group) [cytosol] + Iron (Fe3+) [extracellular space] => Iron(III) chelated carboxymycobactin T (R=8 carbon, final carbon is carboxyl group) [cytosol]
   Genes: k141_175_13 and k141_448_418

4. CMCBTFU
   Iron(III) chelated carboxymycobactin T (R=8 carbon, final carbon is carboxyl group) => Carboxymycobactin T (R=8 carbon, final carbon is carboxyl group) + Iron (Fe3+) + H+  (cytosol)
   Genes: k141_175_13 and k141_448_418